A KEGG organism pathway
Organism: Streptomyces sp. 71268 (Prokaryotes > Bacteria > Actinomycetota > Streptomyces)
Projected from a reference pathway through KEGG orthologs, so not all of it need apply to this organism.
Only part of this genome's gene assignments is listed here.

## Reaction sequence 1 (genes listed for only part of it)
1. 5-Phospho-alpha-D-ribose 1-diphosphate <=> 1-(5-Phospho-D-ribosyl)-ATP. 1-(5-Phospho-D-ribosyl)-ATP + Diphosphate <=> ATP + 5-Phospho-alpha-D-ribose 1-diphosphate (R01071, EC 2.4.2.17). Catalysed by ATP phosphoribosyltransferase: hisG (OYE22_03550).
2. 1-(5-Phospho-D-ribosyl)-ATP => Phosphoribosyl-AMP. Reaction R04035.
3. Phosphoribosyl-AMP => 5-(5-Phospho-D-ribosylaminoformimino)-1-(5-phosphoribosyl)-imidazole-4-carboxamide. Phosphoribosyl-AMP + H2O <=> 5-(5-Phospho-D-ribosylaminoformimino)-1-(5-phosphoribosyl)-imidazole-4-carboxamide (R04037, EC 3.5.4.19). Catalysed by phosphoribosyl-AMP cyclohydrolase: hisI (OYE22_26585).
4. 5-(5-Phospho-D-ribosylaminoformimino)-1-(5-phosphoribosyl)-imidazole-4-carboxamide <=> N-(5'-Phospho-D-1'-ribulosylformimino)-5-amino-1-(5''-phospho-D-ribosyl)-4-imidazolecarboxamide (R04640, EC 5.3.1.16). Catalysed by phosphoribosyl isomerase A: priA (OYE22_26560).
5. N-(5'-Phospho-D-1'-ribulosylformimino)-5-amino-1-(5''-phospho-D-ribosyl)-4-imidazolecarboxamide => D-erythro-1-(Imidazol-4-yl)glycerol 3-phosphate. N-(5'-Phospho-D-1'-ribulosylformimino)-5-amino-1-(5''-phospho-D-ribosyl)-4-imidazolecarboxamide + L-Glutamine <=> D-erythro-1-(Imidazol-4-yl)glycerol 3-phosphate + 1-(5'-Phosphoribosyl)-5-amino-4-imidazolecarboxamide + L-Glutamate (R04558, EC 4.3.2.10). Catalysed by imidazole glycerol-phosphate synthase subunit HisF: hisF (OYE22_26570); imidazole glycerol-phosphate synthase subunit HisH: hisH (OYE22_26555).
6. D-erythro-1-(Imidazol-4-yl)glycerol 3-phosphate => 3-(Imidazol-4-yl)-2-oxopropyl phosphate. D-erythro-1-(Imidazol-4-yl)glycerol 3-phosphate <=> 3-(Imidazol-4-yl)-2-oxopropyl phosphate + H2O (R03457, EC 4.2.1.19). Catalysed by imidazoleglycerol-phosphate dehydratase: hisB (OYE22_26545).
7. 3-(Imidazol-4-yl)-2-oxopropyl phosphate <=> L-Histidinol phosphate. Reaction R03243.
8. L-Histidinol phosphate => L-Histidinol. L-Histidinol phosphate + H2O <=> L-Histidinol + Orthophosphate (R03013, EC 3.1.3.15). Catalysed by histidinol-phosphatase: hisN (OYE22_09960).
9. L-Histidinol => L-Histidinal. L-Histidinol + NAD+ <=> L-Histidinal + NADH + H+ (R03012, EC 1.1.1.23). Catalysed by histidinol dehydrogenase: hisD (OYE22_26535).
10. L-Histidinal => L-Histidine. L-Histidinal + H2O + NAD+ <=> L-Histidine + NADH + H+ (R01163, EC 1.1.1.23). Catalysed by histidinol dehydrogenase: hisD.

## Reaction sequence 2 (genes listed for only part of it)
1. L-Histidine => Urocanate. L-Histidine <=> Urocanate + Ammonia (R01168, EC 4.3.1.3). Catalysed by histidine ammonia-lyase: hutH (OYE22_20945).
2. Urocanate => 4-Imidazolone-5-propanoate. 4-Imidazolone-5-propanoate <=> Urocanate + H2O (R02914, EC 4.2.1.49). Catalysed by urocanate hydratase: hutU (OYE22_21310).
3. 4-Imidazolone-5-propanoate => N-Formimino-L-glutamate. 4-Imidazolone-5-propanoate + H2O <=> N-Formimino-L-glutamate (R02288, EC 3.5.2.7). Catalysed by imidazolonepropionase: hutI (OYE22_21325).
4. N-Formimino-L-glutamate => N-Formyl-L-glutamate. Reaction R02286.
5. N-Formyl-L-glutamate => L-Glutamate. Reaction R00525.

## Reaction sequence 3 (genes listed for only part of it)
1. L-Glutamate + L-Cysteine => gamma-L-Glutamyl-L-cysteine. ATP + L-Glutamate + L-Cysteine <=> ADP + Orthophosphate + gamma-L-Glutamyl-L-cysteine (R00894, EC 6.3.2.2). Catalysed by glutamate---cysteine ligase: egtA (OYE22_32625).
2. New starting compound: L-Histidine => Hercynine. L-Histidine + 3 S-Adenosyl-L-methionine + H+ <=> Hercynine + 3 S-Adenosyl-L-homocysteine (R01169, EC 2.1.1.44). Catalysed by L-histidine Nalpha-methyltransferase: egtD (OYE22_32610).
3. gamma-L-Glutamyl-L-cysteine + Hercynine => gamma-L-Glutamyl-S-(hercyn-2-yl)-L-cysteine S-oxide. Hercynine + gamma-L-Glutamyl-L-cysteine + Oxygen <=> gamma-L-Glutamyl-S-(hercyn-2-yl)-L-cysteine S-oxide + H2O (R11013, EC 1.14.99.50). Catalysed by gamma-glutamyl hercynylcysteine S-oxide synthase: egtB (OYE22_32620).
4. gamma-L-Glutamyl-S-(hercyn-2-yl)-L-cysteine S-oxide => S-(Hercyn-2-yl)-L-cysteine S-oxide. Reaction R11021.
5. S-(Hercyn-2-yl)-L-cysteine S-oxide => Ergothioneine. Reaction R11023.

## Further reactions
  Imidazole-4-acetaldehyde => Imidazole-4-acetate. Imidazole-4-acetaldehyde + NAD+ + H2O <=> Imidazole-4-acetate + NADH + H+ (R04065, EC 1.2.1.3). Catalysed by aldehyde dehydrogenase (NAD+): OYE22_00345, OYE22_05055, OYE22_18050, OYE22_20845.

Name of this pathway: Histidine metabolism - Streptomyces sp. 71268
KEGG pathway strz00340
Class: Metabolism > Amino acid metabolism

## Modules complete in this genome
  Histidine biosynthesis, PRPP => histidine (M00026)
